408139.4 (emmamglass/ProbioticsAndWomensHealth): genome-scale metabolic model of Leptospira kmetyi
File 408139.4.sbml in the GitHub repository emmamglass/ProbioticsAndWomensHealth.

The model has 1261 reactions, 1423 metabolites and 1203 genes. Metabolites by compartment: cytosol 1378, extracellular 45.
The model file names no subsystems; reactions are grouped by the subsystem or pathway that their identifiers have in BiGG, VMH, KEGG or MetaCyc, so a group may be only a fragment of its pathway.

Subsystems (reactions, genes):
- Reactions with no subsystem: 98, 171
- Purine metabolism: 69, 157
- Pyrimidine metabolism: 61, 38
- Exchange and demand reactions: 46, 0
- Porphyrin and chlorophyll metabolism: 44, 49
- Transport: 40, 0
- Fatty acid biosynthesis: 33, 34
- Metabolism of xenobiotics by cytochrome P450: 29, 16
- Cysteine and methionine metabolism: 28, 45
- Fatty acid elongation: 27, 18
- Glycolysis / Gluconeogenesis: 26, 42
- Arginine and proline metabolism: 26, 32
- Glycerophospholipid metabolism: 25, 22
- Ubiquinone and other terpenoid-quinone biosynthesis: 23, 42
- Phenylalanine metabolism: 22, 37
- Valine, leucine and isoleucine degradation: 20, 37
- Phenylalanine, tyrosine and tryptophan biosynthesis: 18, 24
- Amino sugar and nucleotide sugar metabolism: 18, 21
- Valine, leucine and isoleucine biosynthesis: 18, 17
- Alanine, aspartate and glutamate metabolism: 18, 37
- Glycine, serine and threonine metabolism: 18, 25
- Lipopolysaccharide biosynthesis: 16, 24
- Galactose metabolism: 16, 11
- Nicotinate and nicotinamide metabolism: 15, 20
- Folate biosynthesis: 15, 13
- Pantothenate and CoA biosynthesis: 14, 20
- Fructose and mannose metabolism: 14, 16
- Terpenoid backbone biosynthesis: 12, 12
- Pentose phosphate pathway: 12, 18
- Citrate cycle (TCA cycle): 12, 18
- Lysine biosynthesis: 12, 17
- Histidine metabolism: 11, 17
- Chlorocyclohexane and chlorobenzene degradation: 11, 12
- Glyoxylate and dicarboxylate metabolism: 11, 21
- Vitamin B6 metabolism: 11, 11
- Tyrosine metabolism: 11, 11
- Riboflavin metabolism: 11, 10
- Starch and sucrose metabolism: 10, 11
- Tryptophan metabolism: 10, 12
- Pyruvate metabolism: 9, 18
- Fatty Acid Degradation: 9, 35
- Glutathione metabolism: 9, 16
- Benzoate degradation: 9, 16
- One carbon pool by folate: 8, 9
- Drug metabolism - other enzymes: 8, 9
- Glycerolipid metabolism: 8, 20
- Nitrogen metabolism: 8, 14
- Limonene and pinene degradation: 8, 12
- Thiamine metabolism: 8, 11
- Drug metabolism - cytochrome P450: 8, 19
- Methane metabolism: 8, 8
- Streptomycin biosynthesis: 7, 14
- Selenocompound metabolism: 7, 23
- Chloroalkane and chloroalkene degradation: 7, 15
- Sulfur metabolism: 7, 11
- Inositol phosphate metabolism: 6, 10
- Butanoate metabolism: 6, 3
- Propanoate metabolism: 6, 5
- Peptidoglycan biosynthesis: 6, 11
- Caprolactam degradation: 6, 11
- Naphthalene degradation: 6, 8
- Sphingolipid metabolism: 6, 10
- Biotin metabolism: 6, 7
- Glucosinolate biosynthesis: 6, 2
- beta-Alanine metabolism: 5, 20
- Steroid biosynthesis: 5, 6
- Aminobenzoate degradation: 5, 7
- Sesquiterpenoid and triterpenoid biosynthesis: 5, 1
- Pentose and glucuronate interconversions: 4, 5
- Ascorbate and aldarate metabolism: 4, 6
- Geraniol degradation: 4, 7
- D-Glutamine and D-glutamate metabolism: 4, 9
- Xylene degradation: 4, 4
- Phenylpropanoid biosynthesis: 4, 5
- fatty acid beta-oxidation II (peroxisome): 3, 14
- Steroid degradation: 3, 8
- Toluene degradation: 3, 3
- Nitrotoluene degradation: 3, 3
- Synthesis and degradation of ketone bodies: 3, 3
- Biosynthesis of ansamycins: 3, 3
- Styrene degradation: 3, 4
- alpha-Linolenic acid metabolism: 3, 2
- Steroid hormone biosynthesis: 3, 4
- Cyanoamino acid metabolism: 3, 3
- Lipoic acid metabolism: 3, 2
- Aminoacyl-tRNA biosynthesis: 2, 4
- C5-Branched dibasic acid metabolism: 2, 3
- Fluorobenzoate degradation: 2, 2
- Biosynthesis of vancomycin group antibiotics: 2, 2
- Polyketide sugar unit biosynthesis: 2, 2
- Butirosin and neomycin biosynthesis: 2, 2
- D-Alanine metabolism: 2, 4
- dTDP-3-acetamido-alpha-D-fucose biosynthesis: 2, 2
- Penicillin and cephalosporin biosynthesis: 2, 2
- Lysine degradation: 2, 4
- Taurine and hypotaurine metabolism: 2, 3
- molybdenum cofactor biosynthesis: 2, 5
- Carbon fixation in photosynthetic organisms: 2, 3
- Arachidonic acid metabolism: 2, 2
- Primary bile acid biosynthesis: 2, 2
- Biosynthesis of 12-, 14- and 16-membered macrolides: 2, 1
- pyoverdine I biosynthesis: 2, 0
- capsaicin biosynthesis: 2, 0
- pyruvate fermentation to acetate and lactate I: 1, 7
- N-Glycan biosynthesis: 1, 9
- Biosynthesis of unsaturated fatty acids: 1, 21
- Clavulanic acid biosynthesis: 1, 1
- nylon-6 oligomer degradation: 1, 1
- Biosynthesis of type II polyketide products: 1, 1
- benzoyl-CoA degradation I (aerobic): 1, 1
- superpathway of cytosolic glycolysis (plants), pyruvate dehydrogenase and TCA cycle: 1, 5
- enterobacterial common antigen biosynthesis: 1, 3
- acetyl-CoA fermentation to butanoate II: 1, 1
- cyanate degradation: 1, 2
- Biosynthesis of siderophore group nonribosomal peptides: 1, 1
- Retinol metabolism: 1, 6
- Bisphenol degradation: 1, 1
- Phosphonate and phosphinate metabolism: 1, 1
- unsaturated, even numbered fatty acid beta-oxidation: 1, 5
- Dioxin degradation: 1, 1
- Polycyclic aromatic hydrocarbon degradation: 1, 1
- Kdo transfer to lipid IVA III (Chlamydia): 1, 3
- Ethylbenzene degradation: 1, 2
- beta-alanine biosynthesis II: 1, 1
- superpathway of seleno-compound metabolism: 1, 3
- Indole alkaloid biosynthesis: 1, 1
- superpathway of (Kdo)2-lipid A biosynthesis: 1, 1
- sulfide oxidation III (persulfide dioxygenase): 1, 1
- Ether lipid metabolism: 1, 1
- Glycosphingolipid biosynthesis - ganglio series: 1, 1
- lactose degradation II: 1, 1
- S-methyl-5'-thioadenosine degradation III: 1, 1
- glycerol degradation V: 1, 1
- 4-hydroxyphenylacetate degradation: 1, 1
- L-lysine biosynthesis I: 1, 0
- iron reduction and absorption: 1, 0
- L-leucine degradation I: 1, 0
- nitrite-dependent anaerobic methane oxidation: 1, 0

Biomass reaction Biomass Reaction: 0.4 Protein biosynthesis + 0.15 RNA transcription + 0.05 DNA replication + 0.05 Lipid + 0.2 Cofactor Pool + 20 H2O + 20 ATP => Biomass + 20 ADP + 20 Phosphate